A KEGG organism pathway
Organism: Paenibacillus sp. SN-8-1 (Prokaryotes > Bacteria > Bacilli > Caryophanales)
Derived from the reference map by orthology, which does not show that the pathway is active here.
Only part of this genome's gene assignments is listed here.

## Reactions
  Acetyl-CoA <=> Acetyl phosphate. Acetyl-CoA + Orthophosphate <=> CoA + Acetyl phosphate (R00230, EC 2.3.1.8). Catalysed by putative phosphotransacetylase: pduL (ACRRNK_13555).
  Phosphoenolpyruvate => Pyruvate. ATP + Pyruvate <=> ADP + Phosphoenolpyruvate (R00200, EC 2.7.1.40). Catalysed by pyruvate kinase: pyk (ACRRNK_16885).
  Acetyl-CoA => Malonyl-CoA. ATP + Acetyl-CoA + HCO3- <=> ADP + Orthophosphate + Malonyl-CoA (R00742, EC 6.4.1.2). Catalysed by acetyl-CoA carboxylase, biotin carboxylase subunit: accC (ACRRNK_08750).
  Phosphoenolpyruvate => Pyruvate. Nucleoside triphosphate + Pyruvate <=> NDP + Phosphoenolpyruvate (R02320, EC 2.7.1.40). Catalysed by pyruvate kinase: pyk.
  (S)-Malate <=> Fumarate. (S)-Malate <=> Fumarate + H2O (R01082, EC 4.2.1.2). Catalysed by fumarate hydratase, class II: fumC (ACRRNK_15095).

This pathway is Pyruvate metabolism - Paenibacillus sp. SN-8-1.
KEGG pathway pasn00620
Class: Metabolism > Carbohydrate metabolism
